Cardiolipin Biosynthesis CL(22:5(7Z,10Z,13Z,16Z,19Z)/14:0/20:5(5Z,8Z,11Z,14Z,17Z)/22:5(4Z,7Z,10Z,13Z,16Z)) (SMP0308615)

Organism: Mus musculus
Category: Metabolite Pathway / Metabolic

Summary:
Cardiolipin (CL) is an important component of the inner mitochondrial membrane where it constitutes about 20% of the total lipid composition. It is essential for the optimal function of numerous enzymes that are involved in mitochondrial energy metabolism (Wikipedia). Cardiolipin biosynthesis occurs mainly in the mitochondria, but there also exists an alternative synthesis route for CDP-diacylglycerol that takes place in the endoplasmic reticulum. This second route may supplement this pathway. All membrane-localized enzymes are coloured dark green in the image. First, dihydroxyacetone phosphate (or glycerone phosphate) from glycolysis is used by the cytosolic enzyme glycerol-3-phosphate dehydrogenase [NAD(+)] to synthesize sn-glycerol 3-phosphate. Second, the mitochondrial outer membrane enzyme glycerol-3-phosphate acyltransferase esterifies an acyl-group to the sn-1 position of sn-glycerol 3-phosphate to form 1-acyl-sn-glycerol 3-phosphate (lysophosphatidic acid or LPA). Third, the enzyme 1-acyl-sn-glycerol-3-phosphate acyltransferase converts LPA into phosphatidic acid (PA or 1,2-diacyl-sn-glycerol 3-phosphate) by esterifying an acyl-group to the sn-2 position of the glycerol backbone. PA is then transferred to the inner mitochondrial membrane to continue cardiolipin synthesis. Fourth, magnesium-dependent phosphatidate cytidylyltransferase catalyzes the conversion of PA into CDP-diacylglycerol. Fifth, CDP-diacylglycerol--glycerol-3-phosphate 3-phosphatidyltransferase synthesizes phosphatidylglycerophosphate (PGP). Sixth, phosphatidylglycerophosphatase and protein-tyrosine phosphatase dephosphorylates PGP to form phosphatidylglycerol (PG). Last, cardiolipin synthase catalyzes the synthesis of cardiolipin by transferring a phosphatidyl group from a second CDP-diacylglycerol to PG. It requires a divalent metal cation cofactor.

References:
PMID 3027100, PMID 3755721, PMID 3015943, PMID 1721057, PMID 16682971, PMID 16141072